2702.171 (emmamglass/bacterialvaginosis_interactions): Arginine and proline metabolism
Organism: Gardnerella vaginalis
12 reactions and 10 genes.
The model file names no subsystems; reactions are grouped by the subsystem or pathway that their identifiers have in BiGG, VMH, KEGG or MetaCyc, so a group may be only a fragment of its pathway.
Gene identifiers with a prefix, such as vmi:AL543_00640, appear to be sequence matches in KEGG and can belong to other species.

1. Acetyl-Coa:Putrescine N-Acetyltransferase, EC 2.3.1.57
   Putrescine + Acetyl-CoA -> N-Acetylputrescine + CoA + H+  (cytosol)
   Genes: vmi:AL543_00640

2. L-erythro-4-Hydroxyglutamate:2-oxoglutarate aminotransferase, EC 2.6.1.1, 2.6.1.23
   (2S,4R)-2-amino-4-hydroxypentanedioate + 2-Oxoglutarate <-> (2R)-2-hydroxy-4-oxopentanedioate + L-Glutamate  (cytosol)
   Genes: gva:HMPREF0424_1220

3. ATP-L-glutamate 5-phosphotransferase, EC 2.7.2.11
   ATP + L-Glutamate <-> ADP + L-Glutamyl 5-phosphate  (cytosol)
   Genes: gva:HMPREF0424_1221

4. Glutamate-5-Semialdehyde Dehydrogenase, Glyoxysome, EC 1.2.1.41
   L-Glutamyl 5-phosphate + NADPH + H+ -> L-Glutamate5-semialdehyde + NADP + Phosphate  (cytosol)
   Genes: gva:HMPREF0424_1018

5. rxn05124, EC 1.4.3.-, 1.4.3.M3
   gamma-L-Glutamylputrescine + H2O + O2 -> gamma-glutamyl-gamma-butyraldehyde + H2O2 + NH3  (cytosol)
   Genes: bac:BamMC406_5161

6. 4-Guanidinobutanamide amidohydrolase, EC 3.5.1.4
   4-Guanidinobutanamide + H2O -> 4-Guanidinobutanoate + NH3  (cytosol)
   Genes: vei:Veis_0353 or lagg:B0E33_10030

7. L-Ornithine Ammonia-Lyase (Cyclizing; L-Proline-Forming), EC 4.3.1.12
   Ornithine -> L-Proline + NH3  (cytosol)
   Genes: car:cauri_1343

8. Proline Racemase, EC 5.1.1.4
   L-Proline -> D-Proline  (cytosol)
   Genes: hdi:HDIA_0807

9. 1-pyrroline-5-carboxylate reductase, EC 1.5.1.2
   NADP + L-Proline <-> 1-Pyrroline-5-carboxylate + NADPH + 2 H+  (cytosol)
   Genes: gva:HMPREF0424_0647

10. 1-pyrroline-5-carboxylate reductase, EC 1.5.1.2
   NAD + L-Proline <-> NADH + 2 H+ + 1-Pyrroline-5-carboxylate  (cytosol)
   Genes: gva:HMPREF0424_0647

11. HPROa, EC 1.5.1.2
   trans-4-Hydroxy-L-proline + NAD <-> 3-Hydroxy-L-1-pyrroline-5-carboxylate + NADH + 2 H+  (cytosol)
   Genes: gva:HMPREF0424_0647

12. L-hydroxyproline dehydrogenase (NADP), EC 1.5.1.2
   NADP + trans-4-Hydroxy-L-proline <-> NADPH + 2 H+ + 3-Hydroxy-L-1-pyrroline-5-carboxylate  (cytosol)
   Genes: gva:HMPREF0424_0647

Genes: gva:HMPREF0424_1018, vmi:AL543_00640, gva:HMPREF0424_1220, bac:BamMC406_5161, hdi:HDIA_0807, vei:Veis_0353, lagg:B0E33_10030, car:cauri_1343, gva:HMPREF0424_1221, gva:HMPREF0424_0647